Glycolysis / Gluconeogenesis - Listeria monocytogenes La111 (serotype 1/2a)
KEGG pathway lmoe00010
Organism: Listeria monocytogenes La111 (serotype 1/2a) (Prokaryotes > Bacteria > Bacilli > Listeria)
Projected from a reference pathway through KEGG orthologs, so not all of it need apply to this organism.
Class: Metabolism > Carbohydrate metabolism

Pyruvate oxidation, pyruvate => acetyl-CoA (module M00307, complete in this genome)
Step 1: Pyruvate + Thiamin diphosphate => 2-(alpha-Hydroxyethyl)thiamine diphosphate. Pyruvate + Thiamin diphosphate <=> 2-(alpha-Hydroxyethyl)thiamine diphosphate + CO2 (R00014, EC 1.2.4.1). Catalysed by pyruvate dehydrogenase E1 component subunit alpha: BN418_1269; pyruvate dehydrogenase E1 component subunit beta: BN418_1270.
Step 2: 2-(alpha-Hydroxyethyl)thiamine diphosphate + Enzyme N6-(lipoyl)lysine <=> [Dihydrolipoyllysine-residue acetyltransferase] S-acetyldihydrolipoyllysine + Thiamin diphosphate (R03270, EC 1.2.4.1). Catalysed by pyruvate dehydrogenase E1 component subunit alpha: BN418_1269; pyruvate dehydrogenase E1 component subunit beta: BN418_1270.
Step 3: [Dihydrolipoyllysine-residue acetyltransferase] S-acetyldihydrolipoyllysine <=> Acetyl-CoA + Enzyme N6-(dihydrolipoyl)lysine. Acetyl-CoA + Enzyme N6-(dihydrolipoyl)lysine <=> CoA + [Dihydrolipoyllysine-residue acetyltransferase] S-acetyldihydrolipoyllysine (R02569, EC 2.3.1.12). Catalysed by pyruvate dehydrogenase E2 component (dihydrolipoyllysine-residue acetyltransferase): BN418_1272.
* Alternative to steps 1-3: Pyruvate => Acetyl-CoA. Pyruvate + CoA + NAD+ <=> Acetyl-CoA + CO2 + NADH + H+ (R00209, EC 1.2.1.104). Catalysed by pyruvate dehydrogenase E1 component subunit alpha: BN418_1269; pyruvate dehydrogenase E1 component subunit beta: BN418_1270; dihydrolipoyl dehydrogenase: BN418_1273, BN418_1610; pyruvate dehydrogenase E2 component (dihydrolipoyllysine-residue acetyltransferase): BN418_1272.
Step 4: Enzyme N6-(dihydrolipoyl)lysine <=> Enzyme N6-(lipoyl)lysine. Enzyme N6-(dihydrolipoyl)lysine + NAD+ <=> Enzyme N6-(lipoyl)lysine + NADH + H+ (R07618, EC 1.8.1.4). Catalysed by dihydrolipoyl dehydrogenase: BN418_1273, BN418_1610.

Glycolysis (Embden-Meyerhof pathway), glucose => pyruvate (module M00001, partly present)
Step 1: alpha-D-Glucose => alpha-D-Glucose 6-phosphate. ATP + alpha-D-Glucose <=> ADP + alpha-D-Glucose 6-phosphate (R01786, EC 2.7.1.2). Catalysed by glucokinase: BN418_1578.
Step 2: alpha-D-Glucose 6-phosphate <=> D-Fructose 6-phosphate (R13199, EC 5.3.1.9). Catalysed by glucose-6-phosphate isomerase: BN418_2812.
Step 3: D-Fructose 6-phosphate => D-Fructose 1,6-bisphosphate. ATP + D-Fructose 6-phosphate <=> ADP + D-Fructose 1,6-bisphosphate (R00756, EC 2.7.1.11). Catalysed by 6-phosphofructokinase 1: BN418_1839.
Step 4: D-Fructose 1,6-bisphosphate <=> Glycerone phosphate + D-Glyceraldehyde 3-phosphate (R01068, EC 4.1.2.13). Catalysed by fructose-bisphosphate aldolase, class II: BN418_0401, BN418_2571, BN418_2572.
Step 5: Glycerone phosphate <=> D-Glyceraldehyde 3-phosphate. D-Glyceraldehyde 3-phosphate <=> Glycerone phosphate (R01015, EC 5.3.1.1). Catalysed by triosephosphate isomerase (TIM): BN418_0387, BN418_2908.
Step 6: D-Glyceraldehyde 3-phosphate <=> 3-Phospho-D-glyceroyl phosphate. D-Glyceraldehyde 3-phosphate + Orthophosphate + NAD+ <=> 3-Phospho-D-glyceroyl phosphate + NADH + H+ (R01061, EC 1.2.1.12). Catalysed by glyceraldehyde 3-phosphate dehydrogenase (phosphorylating): BN418_2910.
Step 7: 3-Phospho-D-glyceroyl phosphate <=> 3-Phospho-D-glycerate. ATP + 3-Phospho-D-glycerate <=> ADP + 3-Phospho-D-glyceroyl phosphate (R01512, EC 2.7.2.3). Catalysed by phosphoglycerate kinase: BN418_2909.
Step 8: 3-Phospho-D-glycerate <=> 2-Phospho-D-glycerate. 2-Phospho-D-glycerate <=> 3-Phospho-D-glycerate (R01518, EC 5.4.2.11, 5.4.2.12). Catalysed by 2,3-bisphosphoglycerate-dependent phosphoglycerate mutase: BN418_2655; 2,3-bisphosphoglycerate-independent phosphoglycerate mutase: BN418_2907.
Step 9: 2-Phospho-D-glycerate <=> Phosphoenolpyruvate. Reaction R00658. No gene is listed for this step.
Step 10: Phosphoenolpyruvate => Pyruvate. ATP + Pyruvate <=> ADP + Phosphoenolpyruvate (R00200, EC 2.7.1.40). Catalysed by pyruvate kinase: BN418_1838.

Further reactions
* D-Fructose 1,6-bisphosphate => D-Fructose 6-phosphate. D-Fructose 1,6-bisphosphate + H2O <=> D-Fructose 6-phosphate + Orthophosphate (R00762, EC 3.1.3.11). Catalysed by fructose-1,6-bisphosphatase III: BN418_0981.
* alpha-D-Glucose <=> beta-D-Glucose (R01602, EC 5.1.3.3). Catalysed by aldose 1-epimerase: BN418_2933.
* beta-D-Glucose => beta-D-Glucose 6-phosphate. ATP + beta-D-Glucose <=> ADP + beta-D-Glucose 6-phosphate (R01600, EC 2.7.1.2). Catalysed by glucokinase: BN418_1578.
* alpha-D-Glucose 6-phosphate <=> beta-D-Glucose 6-phosphate (R02739, EC 5.3.1.9). Catalysed by glucose-6-phosphate isomerase: BN418_2812.
* alpha-D-Glucose 6-phosphate <=> beta-D-Fructose 6-phosphate (R02740, EC 5.3.1.9). Catalysed by glucose-6-phosphate isomerase: BN418_2812.
* Pyruvate <=> Phosphoenolpyruvate. ATP + Pyruvate + Orthophosphate <=> AMP + Phosphoenolpyruvate + Diphosphate (R00206, EC 2.7.9.1). Catalysed by pyruvate, orthophosphate dikinase: BN418_2246.
* (S)-Lactate <=> Pyruvate. (S)-Lactate + NAD+ <=> Pyruvate + NADH + H+ (R00703, EC 1.1.1.27). Catalysed by L-lactate dehydrogenase: BN418_0221, BN418_1797, BN418_1973.
* Ethanol <=> Acetaldehyde. Ethanol + NAD+ <=> Acetaldehyde + NADH + H+ (R00754, EC 1.1.1.1). Catalysed by acetaldehyde dehydrogenase / alcohol dehydrogenase: BN418_1925.
* D-Glucose 1-phosphate <=> alpha-D-Glucose 6-phosphate (R00959, EC 5.4.2.2). Catalysed by phosphoglucomutase: BN418_2931.
* D-Glucose => alpha-D-Glucose 6-phosphate. Protein N(pi)-phospho-L-histidine + D-Glucose <=> Protein histidine + alpha-D-Glucose 6-phosphate (R02738, EC 2.7.1.199). Catalysed by sugar PTS system EIIA component: BN418_1229.
* Salicin => Salicin 6-phosphate. Protein N(pi)-phospho-L-histidine + Salicin <=> Protein histidine + Salicin 6-phosphate (R04394, EC 2.7.1.-). Catalysed by sugar PTS system EIIA component: BN418_1229.
* Salicin 6-phosphate => beta-D-Glucose 6-phosphate. Salicin 6-phosphate + H2O <=> Salicyl alcohol + beta-D-Glucose 6-phosphate (R05134, EC 3.2.1.86). Catalysed by 6-phospho-beta-glucosidase: BN418_0595, BN418_0613; 6-phospho-beta-glucosidase: BN418_0020, BN418_0294, BN418_0305, BN418_0341, BN418_0352, BN418_0353, BN418_0853, BN418_1115, BN418_3286.
* Arbutin => Arbutin 6-phosphate. Protein N(pi)-phospho-L-histidine + Arbutin <=> Protein histidine + Arbutin 6-phosphate (R05132, EC 2.7.1.-). Catalysed by sugar PTS system EIIA component: BN418_1229.
* Arbutin 6-phosphate => beta-D-Glucose 6-phosphate. Arbutin 6-phosphate + H2O <=> Hydroquinone + beta-D-Glucose 6-phosphate (R05133, EC 3.2.1.86). Catalysed by 6-phospho-beta-glucosidase: BN418_0595, BN418_0613; 6-phospho-beta-glucosidase: BN418_0020, BN418_0294, BN418_0305, BN418_0341, BN418_0352, BN418_0353, BN418_0853, BN418_1115, BN418_3286.

Modules complete in this genome
* Pyruvate oxidation, pyruvate => acetyl-CoA (M00307)
